A KEGG organism pathway
Organism: Runella rosea (Prokaryotes > Bacteria > Bacteroidota > Runella) (part 1 of 8)
Projected from a reference pathway through KEGG orthologs, so not all of it need apply to this organism.

[Reaction sequence 1]
(1) Acetyl-[acyl-carrier protein] + Malonyl-[acyl-carrier protein] <=> Acetoacetyl-[acp]. Acetyl-[acyl-carrier protein] + Malonyl-[acyl-carrier protein] <=> Acetoacetyl-[acp] + CO2 + Acyl-carrier protein (R04355, EC 2.3.1.179). Catalysed by 3-oxoacyl-[acyl-carrier-protein] synthase II: fabF (DR864_21825).
(2) Acetoacetyl-[acp] <=> (3R)-3-Hydroxybutanoyl-[acyl-carrier protein]. (3R)-3-Hydroxybutanoyl-[acyl-carrier protein] + NADP+ <=> Acetoacetyl-[acp] + NADPH + H+ (R04533, EC 1.1.1.100). Catalysed by 3-oxoacyl-[acyl-carrier protein] reductase: DR864_02275, DR864_15920, DR864_20030.
(3) (3R)-3-Hydroxybutanoyl-[acyl-carrier protein] <=> But-2-enoyl-[acyl-carrier protein]. (3R)-3-Hydroxybutanoyl-[acyl-carrier protein] <=> But-2-enoyl-[acyl-carrier protein] + H2O (R04428, EC 4.2.1.59). Catalysed by UDP-3-O-[3-hydroxymyristoyl] N-acetylglucosamine deacetylase / 3-hydroxyacyl-[acyl-carrier-protein] dehydratase: DR864_21200.
(4) But-2-enoyl-[acyl-carrier protein] <=> Butyryl-[acp]. Butyryl-[acp] + NAD+ <=> But-2-enoyl-[acyl-carrier protein] + NADH + H+ (R04429, EC 1.3.1.9). Catalysed by enoyl-[acyl-carrier protein] reductase I: DR864_27950. Alternatively: Butyryl-[acp] + NADP+ <=> But-2-enoyl-[acyl-carrier protein] + NADPH + H+ (R04430, EC 1.3.1.10). Catalysed by enoyl-[acyl-carrier protein] reductase I: DR864_27950.
(5) Butyryl-[acp] + Malonyl-[acyl-carrier protein] <=> 3-Oxohexanoyl-[acp]. Butyryl-[acp] + Malonyl-[acyl-carrier protein] <=> 3-Oxohexanoyl-[acp] + CO2 + Acyl-carrier protein (R04952, EC 2.3.1.179). Catalysed by 3-oxoacyl-[acyl-carrier-protein] synthase II: fabF.
(6) 3-Oxohexanoyl-[acp] <=> (3R)-3-Hydroxyhexanoyl-[acyl-carrier protein]. (3R)-3-Hydroxyhexanoyl-[acyl-carrier protein] + NADP+ <=> 3-Oxohexanoyl-[acp] + NADPH + H+ (R04953, EC 1.1.1.100). Catalysed by 3-oxoacyl-[acyl-carrier protein] reductase: DR864_02275, DR864_15920, DR864_20030.
(7) (3R)-3-Hydroxyhexanoyl-[acyl-carrier protein] <=> trans-Hex-2-enoyl-[acp]. (3R)-3-Hydroxyhexanoyl-[acyl-carrier protein] <=> trans-Hex-2-enoyl-[acp] + H2O (R04954, EC 4.2.1.59). Catalysed by UDP-3-O-[3-hydroxymyristoyl] N-acetylglucosamine deacetylase / 3-hydroxyacyl-[acyl-carrier-protein] dehydratase: DR864_21200.
(8) trans-Hex-2-enoyl-[acp] <=> Hexanoyl-[acp]. Hexanoyl-[acp] + NAD+ <=> trans-Hex-2-enoyl-[acp] + NADH + H+ (R04955, EC 1.3.1.9). Catalysed by enoyl-[acyl-carrier protein] reductase I: DR864_27950. Alternatively: Hexanoyl-[acp] + NADP+ <=> trans-Hex-2-enoyl-[acp] + NADPH + H+ (R04956, EC 1.3.1.10). Catalysed by enoyl-[acyl-carrier protein] reductase I: DR864_27950.
(9) Hexanoyl-[acp] + Malonyl-[acyl-carrier protein] <=> 3-Oxooctanoyl-[acp]. Hexanoyl-[acp] + Malonyl-[acyl-carrier protein] <=> 3-Oxooctanoyl-[acp] + CO2 + Acyl-carrier protein (R04957, EC 2.3.1.179). Catalysed by 3-oxoacyl-[acyl-carrier-protein] synthase II: fabF.
(10) 3-Oxooctanoyl-[acp] <=> (3R)-3-Hydroxyoctanoyl-[acyl-carrier protein]. (3R)-3-Hydroxyoctanoyl-[acyl-carrier protein] + NADP+ <=> 3-Oxooctanoyl-[acp] + NADPH + H+ (R04536, EC 1.1.1.100). Catalysed by 3-oxoacyl-[acyl-carrier protein] reductase: DR864_02275, DR864_15920, DR864_20030.
(11) (3R)-3-Hydroxyoctanoyl-[acyl-carrier protein] <=> trans-Oct-2-enoyl-[acp]. (3R)-3-Hydroxyoctanoyl-[acyl-carrier protein] <=> trans-Oct-2-enoyl-[acp] + H2O (R04537, EC 4.2.1.59). Catalysed by UDP-3-O-[3-hydroxymyristoyl] N-acetylglucosamine deacetylase / 3-hydroxyacyl-[acyl-carrier-protein] dehydratase: DR864_21200.
(12) trans-Oct-2-enoyl-[acp] <=> Octanoyl-[acp]. Octanoyl-[acp] + NAD+ <=> trans-Oct-2-enoyl-[acp] + NADH + H+ (R04958, EC 1.3.1.9). Catalysed by enoyl-[acyl-carrier protein] reductase I: DR864_27950. Alternatively: Octanoyl-[acp] + NADP+ <=> trans-Oct-2-enoyl-[acp] + NADPH + H+ (R04959, EC 1.3.1.10). Catalysed by enoyl-[acyl-carrier protein] reductase I: DR864_27950.
(13) Octanoyl-[acp] + Malonyl-[acyl-carrier protein] <=> 3-Oxodecanoyl-[acp]. Octanoyl-[acp] + Malonyl-[acyl-carrier protein] <=> 3-Oxodecanoyl-[acp] + CO2 + Acyl-carrier protein (R04960, EC 2.3.1.179). Catalysed by 3-oxoacyl-[acyl-carrier-protein] synthase II: fabF.
(14) 3-Oxodecanoyl-[acp] <=> (3R)-3-Hydroxydecanoyl-[acyl-carrier protein]. (3R)-3-Hydroxydecanoyl-[acyl-carrier protein] + NADP+ <=> 3-Oxodecanoyl-[acp] + NADPH (R04534, EC 1.1.1.100). Catalysed by 3-oxoacyl-[acyl-carrier protein] reductase: DR864_02275, DR864_15920, DR864_20030.
(15) (3R)-3-Hydroxydecanoyl-[acyl-carrier protein] <=> trans-Dec-2-enoyl-[acp]. (3R)-3-Hydroxydecanoyl-[acyl-carrier protein] <=> trans-Dec-2-enoyl-[acp] + H2O (R04535, EC 4.2.1.59). Catalysed by UDP-3-O-[3-hydroxymyristoyl] N-acetylglucosamine deacetylase / 3-hydroxyacyl-[acyl-carrier-protein] dehydratase: DR864_21200.
(16) trans-Dec-2-enoyl-[acp] <=> Decanoyl-[acp]. Decanoyl-[acp] + NAD+ <=> trans-Dec-2-enoyl-[acp] + NADH + H+ (R04961, EC 1.3.1.9). Catalysed by enoyl-[acyl-carrier protein] reductase I: DR864_27950. Alternatively: Decanoyl-[acp] + NADP+ <=> trans-Dec-2-enoyl-[acp] + NADPH + H+ (R04962, EC 1.3.1.10). Catalysed by enoyl-[acyl-carrier protein] reductase I: DR864_27950.
(17) Decanoyl-[acp] + Malonyl-[acyl-carrier protein] <=> 3-Oxododecanoyl-[acp]. Decanoyl-[acp] + Malonyl-[acyl-carrier protein] <=> 3-Oxododecanoyl-[acp] + CO2 + Acyl-carrier protein (R04963, EC 2.3.1.179). Catalysed by 3-oxoacyl-[acyl-carrier-protein] synthase II: fabF.
(18) 3-Oxododecanoyl-[acp] <=> (3R)-3-Hydroxydodecanoyl-[acyl-carrier protein]. (3R)-3-Hydroxydodecanoyl-[acyl-carrier protein] + NADP+ <=> 3-Oxododecanoyl-[acp] + NADPH + H+ (R04964, EC 1.1.1.100). Catalysed by 3-oxoacyl-[acyl-carrier protein] reductase: DR864_02275, DR864_15920, DR864_20030.
(19) (3R)-3-Hydroxydodecanoyl-[acyl-carrier protein] <=> trans-Dodec-2-enoyl-[acp]. (3R)-3-Hydroxydodecanoyl-[acyl-carrier protein] <=> trans-Dodec-2-enoyl-[acp] + H2O (R04965, EC 4.2.1.59). Catalysed by UDP-3-O-[3-hydroxymyristoyl] N-acetylglucosamine deacetylase / 3-hydroxyacyl-[acyl-carrier-protein] dehydratase: DR864_21200.
(20) trans-Dodec-2-enoyl-[acp] <=> Dodecanoyl-[acyl-carrier protein]. Dodecanoyl-[acyl-carrier protein] + NAD+ <=> trans-Dodec-2-enoyl-[acp] + NADH + H+ (R04724, EC 1.3.1.9). Catalysed by enoyl-[acyl-carrier protein] reductase I: DR864_27950. Alternatively: Dodecanoyl-[acyl-carrier protein] + NADP+ <=> trans-Dodec-2-enoyl-[acp] + NADPH + H+ (R04725, EC 1.3.1.10). Catalysed by enoyl-[acyl-carrier protein] reductase I: DR864_27950.
(21) Dodecanoyl-[acyl-carrier protein] + Malonyl-[acyl-carrier protein] <=> 3-Oxotetradecanoyl-[acp]. Dodecanoyl-[acyl-carrier protein] + Malonyl-[acyl-carrier protein] <=> 3-Oxotetradecanoyl-[acp] + CO2 + Acyl-carrier protein (R04726, EC 2.3.1.179). Catalysed by 3-oxoacyl-[acyl-carrier-protein] synthase II: fabF.
(22) 3-Oxotetradecanoyl-[acp] <=> (3R)-3-Hydroxytetradecanoyl-[acyl-carrier protein]. (3R)-3-Hydroxytetradecanoyl-[acyl-carrier protein] + NADP+ <=> 3-Oxotetradecanoyl-[acp] + NADPH + H+ (R04566, EC 1.1.1.100). Catalysed by 3-oxoacyl-[acyl-carrier protein] reductase: DR864_02275, DR864_15920, DR864_20030.
(23) (3R)-3-Hydroxytetradecanoyl-[acyl-carrier protein] <=> trans-Tetradec-2-enoyl-[acp]. (3R)-3-Hydroxytetradecanoyl-[acyl-carrier protein] <=> trans-Tetradec-2-enoyl-[acp] + H2O (R04568, EC 4.2.1.59). Catalysed by UDP-3-O-[3-hydroxymyristoyl] N-acetylglucosamine deacetylase / 3-hydroxyacyl-[acyl-carrier-protein] dehydratase: DR864_21200.
(24) trans-Tetradec-2-enoyl-[acp] <=> Tetradecanoyl-[acp]. Tetradecanoyl-[acp] + NAD+ <=> trans-Tetradec-2-enoyl-[acp] + NADH + H+ (R04966, EC 1.3.1.9). Catalysed by enoyl-[acyl-carrier protein] reductase I: DR864_27950. Alternatively: Tetradecanoyl-[acp] + NADP+ <=> trans-Tetradec-2-enoyl-[acp] + NADPH + H+ (R04967, EC 1.3.1.10). Catalysed by enoyl-[acyl-carrier protein] reductase I: DR864_27950.
(25) Tetradecanoyl-[acp] + Malonyl-[acyl-carrier protein] <=> 3-Oxohexadecanoyl-[acp]. Tetradecanoyl-[acp] + Malonyl-[acyl-carrier protein] <=> 3-Oxohexadecanoyl-[acp] + CO2 + Acyl-carrier protein (R04968, EC 2.3.1.179). Catalysed by 3-oxoacyl-[acyl-carrier-protein] synthase II: fabF.
(26) 3-Oxohexadecanoyl-[acp] <=> (3R)-3-Hydroxypalmitoyl-[acyl-carrier protein]. (3R)-3-Hydroxypalmitoyl-[acyl-carrier protein] + NADP+ <=> 3-Oxohexadecanoyl-[acp] + NADPH + H+ (R04543, EC 1.1.1.100). Catalysed by 3-oxoacyl-[acyl-carrier protein] reductase: DR864_02275, DR864_15920, DR864_20030.
(27) (3R)-3-Hydroxypalmitoyl-[acyl-carrier protein] <=> trans-Hexadec-2-enoyl-[acp]. (3R)-3-Hydroxypalmitoyl-[acyl-carrier protein] <=> trans-Hexadec-2-enoyl-[acp] + H2O (R04544, EC 4.2.1.59). Catalysed by UDP-3-O-[3-hydroxymyristoyl] N-acetylglucosamine deacetylase / 3-hydroxyacyl-[acyl-carrier-protein] dehydratase: DR864_21200.
(28) trans-Hexadec-2-enoyl-[acp] <=> Hexadecanoyl-[acp]. Hexadecanoyl-[acp] + NAD+ <=> trans-Hexadec-2-enoyl-[acp] + NADH + H+ (R04969, EC 1.3.1.9). Catalysed by enoyl-[acyl-carrier protein] reductase I: DR864_27950. Alternatively: Hexadecanoyl-[acp] + NADP+ <=> trans-Hexadec-2-enoyl-[acp] + NADPH + H+ (R04970, EC 1.3.1.10). Catalysed by enoyl-[acyl-carrier protein] reductase I: DR864_27950.

[Reaction sequence 2]
(1) Palmitoyl-CoA <=> trans-Hexadec-2-enoyl-CoA. Palmitoyl-CoA + FAD <=> trans-Hexadec-2-enoyl-CoA + FADH2 (R01279, EC 1.3.8.7). Catalysed by acyl-CoA dehydrogenase: DR864_18055.
(2) trans-Hexadec-2-enoyl-CoA <=> (S)-3-Hydroxyhexadecanoyl-CoA. (S)-3-Hydroxyhexadecanoyl-CoA <=> trans-Hexadec-2-enoyl-CoA + H2O (R04738, EC 4.2.1.17). Catalysed by 3-hydroxyacyl-CoA dehydrogenase / enoyl-CoA hydratase / 3-hydroxybutyryl-CoA epimerase: DR864_26120.
(3) (S)-3-Hydroxyhexadecanoyl-CoA <=> 3-Oxopalmitoyl-CoA. (S)-3-Hydroxyhexadecanoyl-CoA + NAD+ <=> 3-Oxopalmitoyl-CoA + NADH + H+ (R04737, EC 1.1.1.35). Catalysed by 3-hydroxyacyl-CoA dehydrogenase / enoyl-CoA hydratase / 3-hydroxybutyryl-CoA epimerase: DR864_26120; 3-hydroxyacyl-CoA dehydrogenase: DR864_17575.
(4) 3-Oxopalmitoyl-CoA <=> Tetradecanoyl-CoA + Acetyl-CoA. Tetradecanoyl-CoA + Acetyl-CoA <=> CoA + 3-Oxopalmitoyl-CoA (R03991, EC 2.3.1.16). Catalysed by acetyl-CoA acyltransferase: DR864_22530.
(5) Tetradecanoyl-CoA <=> trans-Tetradec-2-enoyl-CoA. Tetradecanoyl-CoA + FAD <=> trans-Tetradec-2-enoyl-CoA + FADH2 (R03990, EC 1.3.8.7). Catalysed by acyl-CoA dehydrogenase: DR864_18055.
(6) trans-Tetradec-2-enoyl-CoA <=> (S)-3-Hydroxytetradecanoyl-CoA. (S)-3-Hydroxytetradecanoyl-CoA <=> trans-Tetradec-2-enoyl-CoA + H2O (R04740, EC 4.2.1.17). Catalysed by 3-hydroxyacyl-CoA dehydrogenase / enoyl-CoA hydratase / 3-hydroxybutyryl-CoA epimerase: DR864_26120.
(7) (S)-3-Hydroxytetradecanoyl-CoA <=> 3-Oxotetradecanoyl-CoA. (S)-3-Hydroxytetradecanoyl-CoA + NAD+ <=> 3-Oxotetradecanoyl-CoA + NADH (R04739, EC 1.1.1.35). Catalysed by 3-hydroxyacyl-CoA dehydrogenase / enoyl-CoA hydratase / 3-hydroxybutyryl-CoA epimerase: DR864_26120; 3-hydroxyacyl-CoA dehydrogenase: DR864_17575.
(8) 3-Oxotetradecanoyl-CoA <=> Lauroyl-CoA + Acetyl-CoA. Lauroyl-CoA + Acetyl-CoA <=> CoA + 3-Oxotetradecanoyl-CoA (R03858, EC 2.3.1.16). Catalysed by acetyl-CoA acyltransferase: DR864_22530.
(9) Lauroyl-CoA <=> 2-trans-Dodecenoyl-CoA. Lauroyl-CoA + FAD <=> 2-trans-Dodecenoyl-CoA + FADH2 (R03857, EC 1.3.8.7). Catalysed by acyl-CoA dehydrogenase: DR864_18055.
(10) 2-trans-Dodecenoyl-CoA <=> (S)-3-Hydroxydodecanoyl-CoA. (S)-3-Hydroxydodecanoyl-CoA <=> 2-trans-Dodecenoyl-CoA + H2O (R04170, EC 4.2.1.17). Catalysed by 3-hydroxyacyl-CoA dehydrogenase / enoyl-CoA hydratase / 3-hydroxybutyryl-CoA epimerase: DR864_26120.
(11) (S)-3-Hydroxydodecanoyl-CoA <=> 3-Oxododecanoyl-CoA. (S)-3-Hydroxydodecanoyl-CoA + NAD+ <=> 3-Oxododecanoyl-CoA + NADH + H+ (R04741, EC 1.1.1.35). Catalysed by 3-hydroxyacyl-CoA dehydrogenase / enoyl-CoA hydratase / 3-hydroxybutyryl-CoA epimerase: DR864_26120; 3-hydroxyacyl-CoA dehydrogenase: DR864_17575.
(12) 3-Oxododecanoyl-CoA <=> Decanoyl-CoA + Acetyl-CoA. Decanoyl-CoA + Acetyl-CoA <=> CoA + 3-Oxododecanoyl-CoA (R04742, EC 2.3.1.16). Catalysed by acetyl-CoA acyltransferase: DR864_22530.
(13) Decanoyl-CoA <=> trans-Dec-2-enoyl-CoA. Decanoyl-CoA + FAD <=> trans-Dec-2-enoyl-CoA + FADH2 (R04754, EC 1.3.8.7). Catalysed by acyl-CoA dehydrogenase: DR864_18055.
(14) trans-Dec-2-enoyl-CoA <=> (S)-Hydroxydecanoyl-CoA. (S)-Hydroxydecanoyl-CoA <=> trans-Dec-2-enoyl-CoA + H2O (R04744, EC 4.2.1.17). Catalysed by 3-hydroxyacyl-CoA dehydrogenase / enoyl-CoA hydratase / 3-hydroxybutyryl-CoA epimerase: DR864_26120.
(15) (S)-Hydroxydecanoyl-CoA <=> 3-Oxodecanoyl-CoA. (S)-Hydroxydecanoyl-CoA + NAD+ <=> 3-Oxodecanoyl-CoA + NADH + H+ (R04743, EC 1.1.1.35). Catalysed by 3-hydroxyacyl-CoA dehydrogenase: DR864_17575.
(16) 3-Oxodecanoyl-CoA <=> Octanoyl-CoA + Acetyl-CoA. Octanoyl-CoA + Acetyl-CoA <=> CoA + 3-Oxodecanoyl-CoA (R03778, EC 2.3.1.16). Catalysed by acetyl-CoA acyltransferase: DR864_22530.
(17) Octanoyl-CoA <=> trans-Oct-2-enoyl-CoA. Octanoyl-CoA + FAD <=> trans-Oct-2-enoyl-CoA + FADH2 (R03777, EC 1.3.8.7). Catalysed by acyl-CoA dehydrogenase: DR864_18055.
(18) trans-Oct-2-enoyl-CoA <=> (S)-3-Hydroxyoctanoyl-CoA. (S)-3-Hydroxyoctanoyl-CoA <=> trans-Oct-2-enoyl-CoA + H2O (R04746, EC 4.2.1.17). Catalysed by 3-hydroxyacyl-CoA dehydrogenase / enoyl-CoA hydratase / 3-hydroxybutyryl-CoA epimerase: DR864_26120.
(19) (S)-3-Hydroxyoctanoyl-CoA <=> 3-Oxooctanoyl-CoA. (S)-3-Hydroxyoctanoyl-CoA + NAD+ <=> 3-Oxooctanoyl-CoA + NADH + H+ (R04745, EC 1.1.1.35). Catalysed by 3-hydroxyacyl-CoA dehydrogenase / enoyl-CoA hydratase / 3-hydroxybutyryl-CoA epimerase: DR864_26120; 3-hydroxyacyl-CoA dehydrogenase: DR864_17575.
(20) 3-Oxooctanoyl-CoA <=> Hexanoyl-CoA + Acetyl-CoA. Hexanoyl-CoA + Acetyl-CoA <=> CoA + 3-Oxooctanoyl-CoA (R04747, EC 2.3.1.16). Catalysed by acetyl-CoA acyltransferase: DR864_22530.
(21) Hexanoyl-CoA <=> trans-Hex-2-enoyl-CoA. Hexanoyl-CoA + FAD <=> trans-Hex-2-enoyl-CoA + FADH2 (R04751, EC 1.3.8.7). Catalysed by acyl-CoA dehydrogenase: DR864_18055.
(22) trans-Hex-2-enoyl-CoA <=> (S)-Hydroxyhexanoyl-CoA. (S)-Hydroxyhexanoyl-CoA <=> trans-Hex-2-enoyl-CoA + H2O (R04749, EC 4.2.1.17). Catalysed by 3-hydroxyacyl-CoA dehydrogenase / enoyl-CoA hydratase / 3-hydroxybutyryl-CoA epimerase: DR864_26120.
(23) (S)-Hydroxyhexanoyl-CoA <=> 3-Oxohexanoyl-CoA. (S)-Hydroxyhexanoyl-CoA + NAD+ <=> 3-Oxohexanoyl-CoA + NADH + H+ (R04748, EC 1.1.1.35). Catalysed by 3-hydroxyacyl-CoA dehydrogenase / enoyl-CoA hydratase / 3-hydroxybutyryl-CoA epimerase: DR864_26120; 3-hydroxyacyl-CoA dehydrogenase: DR864_17575.
(24) 3-Oxohexanoyl-CoA <=> Butanoyl-CoA + Acetyl-CoA. Acetyl-CoA + Butanoyl-CoA <=> CoA + 3-Oxohexanoyl-CoA (R01177, EC 2.3.1.16, 2.3.1.9). Catalysed by acetyl-CoA C-acetyltransferase: DR864_17090, DR864_26115; acetyl-CoA acyltransferase: DR864_22530.
(25) Butanoyl-CoA <=> Crotonoyl-CoA. Butanoyl-CoA + FAD <=> FADH2 + Crotonoyl-CoA (R01175, EC 1.3.8.7). Catalysed by acyl-CoA dehydrogenase: DR864_18055.
(26) Crotonoyl-CoA <=> (S)-3-Hydroxybutanoyl-CoA. (S)-3-Hydroxybutanoyl-CoA <=> Crotonoyl-CoA + H2O (R03026, EC 4.2.1.17). Catalysed by 3-hydroxyacyl-CoA dehydrogenase / enoyl-CoA hydratase / 3-hydroxybutyryl-CoA epimerase: DR864_26120.
(27) (S)-3-Hydroxybutanoyl-CoA <=> Acetoacetyl-CoA. (S)-3-Hydroxybutanoyl-CoA + NAD+ <=> Acetoacetyl-CoA + NADH + H+ (R01975, EC 1.1.1.35). Catalysed by 3-hydroxyacyl-CoA dehydrogenase / enoyl-CoA hydratase / 3-hydroxybutyryl-CoA epimerase: DR864_26120; 3-hydroxyacyl-CoA dehydrogenase: DR864_17575.
(28) Acetoacetyl-CoA <=> Acetyl-CoA. 2 Acetyl-CoA <=> CoA + Acetoacetyl-CoA (R00238, EC 2.3.1.16, 2.3.1.9). Catalysed by acetyl-CoA C-acetyltransferase: DR864_17090, DR864_26115; acetyl-CoA acyltransferase: DR864_22530.

[Reaction sequence 3]
(1) Acetyl-CoA + Oxaloacetate <=> Citrate. Citrate + CoA <=> Acetyl-CoA + H2O + Oxaloacetate (R00351, EC 2.3.3.1). Catalysed by citrate synthase: gltA (DR864_25775).
(2) Citrate <=> Isocitrate. Citrate <=> cis-Aconitate + H2O (R01325, EC 4.2.1.3). Catalysed by aconitate hydratase A / 2-methylisocitrate dehydratase: DR864_05680. Then: Isocitrate <=> cis-Aconitate + H2O (R01900, EC 4.2.1.3). Catalysed by aconitate hydratase A / 2-methylisocitrate dehydratase: DR864_05680. Alternatively: Citrate <=> Isocitrate (R01324, EC 4.2.1.3). Catalysed by aconitate hydratase A / 2-methylisocitrate dehydratase: DR864_05680.
(3) Isocitrate <=> 2-Oxoglutarate. Isocitrate + NADP+ <=> Oxalosuccinate + NADPH + H+ (R01899, EC 1.1.1.42). Catalysed by isocitrate dehydrogenase: DR864_13775, DR864_14475. Then: Oxalosuccinate <=> 2-Oxoglutarate + CO2 (R00268, EC 1.1.1.42). Catalysed by isocitrate dehydrogenase: DR864_13775, DR864_14475. Alternatively: Isocitrate + NADP+ <=> 2-Oxoglutarate + CO2 + NADPH + H+ (R00267, EC 1.1.1.42). Catalysed by isocitrate dehydrogenase: DR864_13775, DR864_14475.
(4) 2-Oxoglutarate + Enzyme N6-(lipoyl)lysine => [Dihydrolipoyllysine-residue succinyltransferase] S-succinyldihydrolipoyllysine. 2-Oxoglutarate + Thiamin diphosphate <=> 3-Carboxy-1-hydroxypropyl-ThPP + CO2 (R00621, EC 1.2.4.2). Catalysed by 2-oxoglutarate dehydrogenase E1 component: DR864_10620. Then: 3-Carboxy-1-hydroxypropyl-ThPP + Enzyme N6-(lipoyl)lysine <=> [Dihydrolipoyllysine-residue succinyltransferase] S-succinyldihydrolipoyllysine + Thiamin diphosphate (R03316, EC 1.2.4.2). Catalysed by 2-oxoglutarate dehydrogenase E1 component: DR864_10620. Alternatively: 2-Oxoglutarate + Enzyme N6-(lipoyl)lysine <=> [Dihydrolipoyllysine-residue succinyltransferase] S-succinyldihydrolipoyllysine + CO2 (R01700, EC 1.2.4.2). Catalysed by 2-oxoglutarate dehydrogenase E1 component: DR864_10620.
(5) [Dihydrolipoyllysine-residue succinyltransferase] S-succinyldihydrolipoyllysine => Succinyl-CoA + Enzyme N6-(dihydrolipoyl)lysine. Succinyl-CoA + Enzyme N6-(dihydrolipoyl)lysine <=> CoA + [Dihydrolipoyllysine-residue succinyltransferase] S-succinyldihydrolipoyllysine (R02570, EC 2.3.1.61). Catalysed by 2-oxoglutarate dehydrogenase E2 component (dihydrolipoamide succinyltransferase): DR864_10615, DR864_27010.
(6) Enzyme N6-(dihydrolipoyl)lysine <=> Enzyme N6-(lipoyl)lysine. Enzyme N6-(dihydrolipoyl)lysine + NAD+ <=> Enzyme N6-(lipoyl)lysine + NADH + H+ (R07618, EC 1.8.1.4). Catalysed by dihydrolipoyl dehydrogenase: lpdA (DR864_10610), lpdA (DR864_14880).
  Alternative to steps 4-5: 2-Oxoglutarate <=> Succinyl-CoA. 2 Reduced ferredoxin + Succinyl-CoA + CO2 + 2 H+ <=> 2 Oxidized ferredoxin + 2-Oxoglutarate + CoA (R01197, EC 1.2.7.11, 1.2.7.3). Catalysed by 2-oxoglutarate/2-oxoacid ferredoxin oxidoreductase subunit alpha: DR864_05540; 2-oxoglutarate/2-oxoacid ferredoxin oxidoreductase subunit beta: DR864_05535.
(7) Succinyl-CoA <=> Succinate. ATP + Succinate + CoA <=> ADP + Orthophosphate + Succinyl-CoA (R00405, EC 6.2.1.5). Catalysed by succinyl-CoA synthetase alpha subunit: DR864_08245; succinyl-CoA synthetase beta subunit: DR864_02070.
(8) Succinate <=> Fumarate. Quinone + Succinate <=> Hydroquinone + Fumarate (R02164, EC 1.3.5.1). Catalysed by succinate dehydrogenase flavoprotein subunit: DR864_04505; succinate dehydrogenase iron-sulfur subunit: DR864_04510; succinate dehydrogenase cytochrome b subunit: DR864_04500.
(9) Fumarate <=> (S)-Malate. (S)-Malate <=> Fumarate + H2O (R01082, EC 4.2.1.2). Catalysed by fumarate hydratase, class II: fumC (DR864_11200).
(10) (S)-Malate <=> Oxaloacetate. (S)-Malate + NAD+ <=> Oxaloacetate + NADH + H+ (R00342, EC 1.1.1.37). Catalysed by malate dehydrogenase: mdh (DR864_16965). Alternatively: (S)-Malate + Quinone <=> Oxaloacetate + Hydroquinone (R00361, EC 1.1.5.4). Catalysed by malate dehydrogenase (quinone): mqo (DR864_02830).

[Reaction sequence 4 (genes listed for only part of it)]
(1) GTP <=> Formamidopyrimidine nucleoside triphosphate. GTP + H2O <=> Formamidopyrimidine nucleoside triphosphate (R00428, EC 3.5.4.16). Catalysed by GTP cyclohydrolase IA: DR864_27690.
(2) Formamidopyrimidine nucleoside triphosphate <=> 2,5-Diaminopyrimidine nucleoside triphosphate. Formamidopyrimidine nucleoside triphosphate + H2O <=> 2,5-Diaminopyrimidine nucleoside triphosphate + Formate (R05046, EC 3.5.4.16). Catalysed by GTP cyclohydrolase IA: DR864_27690.
(3) 2,5-Diaminopyrimidine nucleoside triphosphate <=> 2,5-Diamino-6-(5'-triphosphoryl-3',4'-trihydroxy-2'-oxopentyl)-amino-4-oxopyrimidine (R05048, EC 3.5.4.16). Catalysed by GTP cyclohydrolase IA: DR864_27690.
(4) 2,5-Diamino-6-(5'-triphosphoryl-3',4'-trihydroxy-2'-oxopentyl)-amino-4-oxopyrimidine <=> 7,8-Dihydroneopterin 3'-triphosphate. 7,8-Dihydroneopterin 3'-triphosphate + H2O <=> 2,5-Diamino-6-(5'-triphosphoryl-3',4'-trihydroxy-2'-oxopentyl)-amino-4-oxopyrimidine (R04639, EC 3.5.4.16). Catalysed by GTP cyclohydrolase IA: DR864_27690.
(5) 7,8-Dihydroneopterin 3'-triphosphate <=> Dihydroneopterin phosphate. Reaction R04638. No gene is listed for this step.
(6) Dihydroneopterin phosphate <=> 7,8-Dihydroneopterin. Reaction R04621. No gene is listed for this step.
  Alternative to steps 5-6: 7,8-Dihydroneopterin 3'-triphosphate <=> 7,8-Dihydroneopterin. 7,8-Dihydroneopterin 3'-triphosphate + 3 H2O <=> 7,8-Dihydroneopterin + 3 Orthophosphate (R04620, EC 3.1.3.1). Catalysed by alkaline phosphatase: DR864_05305; alkaline phosphatase D: DR864_25885.
(7) 7,8-Dihydroneopterin <=> 6-(Hydroxymethyl)-7,8-dihydropterin. 7,8-Dihydroneopterin <=> Glycolaldehyde + 6-(Hydroxymethyl)-7,8-dihydropterin (R03504, EC 4.1.2.25). Catalysed by 7,8-dihydroneopterin aldolase/epimerase/oxygenase: folB (DR864_20655).
(8) 6-(Hydroxymethyl)-7,8-dihydropterin <=> 6-Hydroxymethyl-7,8-dihydropterin diphosphate. ATP + 6-(Hydroxymethyl)-7,8-dihydropterin <=> AMP + 6-Hydroxymethyl-7,8-dihydropterin diphosphate (R03503, EC 2.7.6.3). Catalysed by 2-amino-4-hydroxy-6-hydroxymethyldihydropteridine diphosphokinase: folK (DR864_10395).
(9) From the product of step 7: 6-(Hydroxymethyl)-7,8-dihydropterin <=> Dihydropteroate. 6-(Hydroxymethyl)-7,8-dihydropterin + 4-Aminobenzoate <=> Dihydropteroate + H2O (R03066, EC 2.5.1.15). Catalysed by dihydropteroate synthase: folP (DR864_26705).
(10) From the product of step 8: 6-Hydroxymethyl-7,8-dihydropterin diphosphate <=> Dihydropteroate. 6-Hydroxymethyl-7,8-dihydropterin diphosphate + 4-Aminobenzoate <=> Diphosphate + Dihydropteroate (R03067, EC 2.5.1.15). Catalysed by dihydropteroate synthase: folP.
(11) Dihydropteroate <=> Dihydrofolate. ATP + Dihydropteroate + L-Glutamate <=> ADP + Orthophosphate + Dihydrofolate (R02237, EC 6.3.2.12, 6.3.2.17). Catalysed by dihydrofolate synthase / folylpolyglutamate synthase: DR864_03610.
(12) Dihydrofolate <=> Tetrahydrofolate. Tetrahydrofolate + NAD+ <=> Dihydrofolate + NADH + H+ (R00936, EC 1.5.1.3). Catalysed by dihydrofolate reductase: DR864_02675, DR864_12535. Alternatively: Tetrahydrofolate + NADP+ <=> Dihydrofolate + NADPH + H+ (R00939, EC 1.5.1.3). Catalysed by dihydrofolate reductase: DR864_02675, DR864_12535.

[Reaction sequence 5]
(1) Pyruvate <=> (S)-2-Acetolactate. (S)-2-Acetolactate + CO2 <=> 2 Pyruvate (R00226, EC 2.2.1.6). Catalysed by acetolactate synthase I/II/III large subunit: ilvB (DR864_21690); acetolactate synthase I/III small subunit: ilvN (DR864_21695).
(2) (S)-2-Acetolactate <=> 3-Hydroxy-3-methyl-2-oxobutanoic acid (R05071, EC 1.1.1.86). Catalysed by ketol-acid reductoisomerase: ilvC (DR864_21710).
(3) 3-Hydroxy-3-methyl-2-oxobutanoic acid => (R)-2,3-Dihydroxy-3-methylbutanoate. (R)-2,3-Dihydroxy-3-methylbutanoate + NADP+ <=> 3-Hydroxy-3-methyl-2-oxobutanoic acid + NADPH + H+ (R04440, EC 1.1.1.86). Catalysed by ketol-acid reductoisomerase: ilvC.
  Alternative to steps 2-3: (S)-2-Acetolactate => (R)-2,3-Dihydroxy-3-methylbutanoate. (R)-2,3-Dihydroxy-3-methylbutanoate + NADP+ <=> (S)-2-Acetolactate + NADPH + H+ (R04439, EC 1.1.1.86). Catalysed by ketol-acid reductoisomerase: ilvC.
(4) (R)-2,3-Dihydroxy-3-methylbutanoate <=> 3-Methyl-2-oxobutanoic acid. (R)-2,3-Dihydroxy-3-methylbutanoate <=> 3-Methyl-2-oxobutanoic acid + H2O (R04441, EC 4.2.1.9). Catalysed by dihydroxy-acid dehydratase: ilvD (DR864_21685).
(5) 3-Methyl-2-oxobutanoic acid <=> L-Valine. L-Valine + 2-Oxoglutarate <=> 3-Methyl-2-oxobutanoic acid + L-Glutamate (R01214, EC 2.6.1.42). Catalysed by branched-chain amino acid aminotransferase: DR864_09975, DR864_19385.
(6) New starting compound: 2-Oxobutanoate <=> (S)-2-Aceto-2-hydroxybutanoate. Pyruvate + 2-Oxobutanoate <=> (S)-2-Aceto-2-hydroxybutanoate + CO2 (R08648, EC 2.2.1.6). Catalysed by acetolactate synthase I/II/III large subunit: ilvB; acetolactate synthase I/III small subunit: ilvN.
(7) (S)-2-Aceto-2-hydroxybutanoate <=> (R)-3-Hydroxy-3-methyl-2-oxopentanoate (R05069, EC 1.1.1.86). Catalysed by ketol-acid reductoisomerase: ilvC.
(8) (R)-3-Hydroxy-3-methyl-2-oxopentanoate => (R)-2,3-Dihydroxy-3-methylpentanoate. (R)-2,3-Dihydroxy-3-methylpentanoate + NADP+ <=> (R)-3-Hydroxy-3-methyl-2-oxopentanoate + NADPH + H+ (R05068, EC 1.1.1.86). Catalysed by ketol-acid reductoisomerase: ilvC.
(9) (R)-2,3-Dihydroxy-3-methylpentanoate <=> (S)-3-Methyl-2-oxopentanoic acid. (R)-2,3-Dihydroxy-3-methylpentanoate <=> (S)-3-Methyl-2-oxopentanoic acid + H2O (R05070, EC 4.2.1.9). Catalysed by dihydroxy-acid dehydratase: ilvD.
(10) (S)-3-Methyl-2-oxopentanoic acid <=> L-Isoleucine. L-Isoleucine + 2-Oxoglutarate <=> (S)-3-Methyl-2-oxopentanoic acid + L-Glutamate (R02199, EC 2.6.1.42). Catalysed by branched-chain amino acid aminotransferase: DR864_09975, DR864_19385.

[Reaction sequence 6]
(1) 5-Phospho-alpha-D-ribose 1-diphosphate + L-Glutamine <=> 5-Phosphoribosylamine. 5-Phosphoribosylamine + Diphosphate + L-Glutamate <=> L-Glutamine + 5-Phospho-alpha-D-ribose 1-diphosphate + H2O (R01072, EC 2.4.2.14). Catalysed by amidophosphoribosyltransferase: DR864_20490.
(2) 5-Phosphoribosylamine <=> 5'-Phosphoribosylglycinamide. ATP + 5-Phosphoribosylamine + Glycine <=> ADP + Orthophosphate + 5'-Phosphoribosylglycinamide (R04144, EC 6.3.4.13). Catalysed by phosphoribosylamine---glycine ligase: DR864_10365.
(3) 5'-Phosphoribosylglycinamide <=> 5'-Phosphoribosyl-N-formylglycinamide. 10-Formyltetrahydrofolate + 5'-Phosphoribosylglycinamide <=> Tetrahydrofolate + 5'-Phosphoribosyl-N-formylglycinamide (R04325, EC 2.1.2.2). Catalysed by phosphoribosylglycinamide formyltransferase 1: purN (DR864_20455).
(4) 5'-Phosphoribosyl-N-formylglycinamide <=> 2-(Formamido)-N1-(5'-phosphoribosyl)acetamidine. ATP + 5'-Phosphoribosyl-N-formylglycinamide + L-Glutamine + H2O <=> ADP + Orthophosphate + 2-(Formamido)-N1-(5'-phosphoribosyl)acetamidine + L-Glutamate (R04463, EC 6.3.5.3). Catalysed by phosphoribosylformylglycinamidine synthase subunit PurS: DR864_06790; phosphoribosylformylglycinamidine synthase subunit PurQ / glutaminase: DR864_21910; phosphoribosylformylglycinamidine synthase subunit PurL: DR864_02890.
(5) 2-(Formamido)-N1-(5'-phosphoribosyl)acetamidine <=> Aminoimidazole ribotide. ATP + 2-(Formamido)-N1-(5'-phosphoribosyl)acetamidine <=> ADP + Orthophosphate + Aminoimidazole ribotide (R04208, EC 6.3.3.1). Catalysed by phosphoribosylformylglycinamidine cyclo-ligase: DR864_14700.
(6) Aminoimidazole ribotide <=> 5-Carboxyamino-1-(5-phospho-D-ribosyl)imidazole. ATP + Aminoimidazole ribotide + HCO3- <=> ADP + Orthophosphate + 5-Carboxyamino-1-(5-phospho-D-ribosyl)imidazole (R07404, EC 6.3.4.18). Catalysed by 5-(carboxyamino)imidazole ribonucleotide synthase: DR864_07230.
(7) 5-Carboxyamino-1-(5-phospho-D-ribosyl)imidazole <=> 1-(5-Phospho-D-ribosyl)-5-amino-4-imidazolecarboxylate (R07405, EC 5.4.99.18). Catalysed by 5-(carboxyamino)imidazole ribonucleotide mutase: purE (DR864_26565).
(8) 1-(5-Phospho-D-ribosyl)-5-amino-4-imidazolecarboxylate <=> 1-(5'-Phosphoribosyl)-5-amino-4-(N-succinocarboxamide)-imidazole. ATP + 1-(5-Phospho-D-ribosyl)-5-amino-4-imidazolecarboxylate + L-Aspartate <=> ADP + Orthophosphate + 1-(5'-Phosphoribosyl)-5-amino-4-(N-succinocarboxamide)-imidazole (R04591, EC 6.3.2.6). Catalysed by phosphoribosylaminoimidazole-succinocarboxamide synthase: DR864_02850.
(9) 1-(5'-Phosphoribosyl)-5-amino-4-(N-succinocarboxamide)-imidazole <=> 1-(5'-Phosphoribosyl)-5-amino-4-imidazolecarboxamide. 1-(5'-Phosphoribosyl)-5-amino-4-(N-succinocarboxamide)-imidazole <=> Fumarate + 1-(5'-Phosphoribosyl)-5-amino-4-imidazolecarboxamide (R04559, EC 4.3.2.2). Catalysed by adenylosuccinate lyase: DR864_26250.
(10) 1-(5'-Phosphoribosyl)-5-amino-4-imidazolecarboxamide <=> 1-(5'-Phosphoribosyl)-5-formamido-4-imidazolecarboxamide. 10-Formyltetrahydrofolate + 1-(5'-Phosphoribosyl)-5-amino-4-imidazolecarboxamide <=> Tetrahydrofolate + 1-(5'-Phosphoribosyl)-5-formamido-4-imidazolecarboxamide (R04560, EC 2.1.2.3). Catalysed by phosphoribosylaminoimidazolecarboxamide formyltransferase / IMP cyclohydrolase: DR864_16275.
(11) 1-(5'-Phosphoribosyl)-5-formamido-4-imidazolecarboxamide <=> IMP. IMP + H2O <=> 1-(5'-Phosphoribosyl)-5-formamido-4-imidazolecarboxamide (R01127, EC 3.5.4.10). Catalysed by phosphoribosylaminoimidazolecarboxamide formyltransferase / IMP cyclohydrolase: DR864_16275.

The pathway described above: Metabolic pathways - Runella rosea
KEGG pathway run01100
Class: Pathway map
